Metabolic pathways - Varroa jacobsoni (part 6 of 9)
KEGG pathway vja01100
Organism: Varroa jacobsoni (Eukaryotes > Animals > other Arthropods > Chelicerates)
Genes are placed on KEGG's reference pathway by orthology. The organism may not use every step.

[Further reactions]
  Taurine <=> L-Cysteate. L-Cysteate <=> Taurine + CO2 (R01682, EC 4.1.1.15). Catalysed by glutamate decarboxylase: Gad1.
  Hypotaurine <=> Taurine. Hypotaurine + NADPH + H+ + Oxygen <=> Taurine + NADP+ + H2O (R12959, EC 1.8.1.-). Catalysed by dimethylaniline monooxygenase (N-oxide forming) / hypotaurine monooxygenase: 111261332.
  Mercaptopyruvate <=> L-Cysteine. L-Cysteine + 2-Oxoglutarate <=> Mercaptopyruvate + Glutamate (R00896, EC 2.6.1.1). Catalysed by aspartate aminotransferase, cytoplasmic: Got1; aspartate aminotransferase, mitochondrial: Got2.
  Phosphoenolpyruvate <=> Pyruvate. Nucleoside triphosphate + Pyruvate <=> NDP + Phosphoenolpyruvate (R02320, EC 2.7.1.40). Catalysed by pyruvate kinase: 111266749.
  2-Oxoglutarate <=> Succinyl-CoA. 2-Oxoglutarate + CoA + NAD+ <=> Succinyl-CoA + CO2 + NADH + H+ (R08549, EC 1.2.1.105). Catalysed by 2-oxoglutarate dehydrogenase E1 component: Ogdh; dihydrolipoyl dehydrogenase: 111258600, 111273247, 111273379; 2-oxoglutarate dehydrogenase E2 component (dihydrolipoamide succinyltransferase): 111261556.
  D-Glutamate <=> D-Glutamine. D-Glutamine + H2O <=> D-Glutamate + Ammonia (R01579, EC 3.5.1.2). Catalysed by glutaminase: GLS.
  2-Methylpropanoyl-CoA <=> 2-Methylprop-2-enoyl-CoA. 2-Methylpropanoyl-CoA + Acceptor <=> 2-Methylprop-2-enoyl-CoA + Reduced acceptor (R02661, EC 1.3.8.1, 1.3.8.7). Catalysed by butyryl-CoA dehydrogenase: 111271955, Arc42; acyl-CoA dehydrogenase: Mcad.
  2-Methylprop-2-enoyl-CoA <=> (S)-3-Hydroxyisobutyryl-CoA. 2-Methylprop-2-enoyl-CoA + H2O <=> (S)-3-Hydroxyisobutyryl-CoA (R04224, EC 4.2.1.17). Catalysed by enoyl-CoA hydratase: 111267818; enoyl-CoA hydratase / long-chain 3-hydroxyacyl-CoA dehydrogenase: Mtpalpha.
  (S)-3-Hydroxyisobutyryl-CoA <=> (S)-3-Hydroxyisobutyrate. (S)-3-Hydroxyisobutyryl-CoA + H2O <=> CoA + (S)-3-Hydroxyisobutyrate (R05064, EC 3.1.2.4). Catalysed by 3-hydroxyisobutyryl-CoA hydrolase: Hibch.
  (S)-3-Hydroxyisobutyrate <=> (S)-Methylmalonate semialdehyde. (S)-3-Hydroxyisobutyrate + NAD+ <=> (S)-Methylmalonate semialdehyde + NADH + H+ (R05066, EC 1.1.1.31). Catalysed by 3-hydroxyisobutyrate dehydrogenase: 111261142.
  (S)-Methylmalonate semialdehyde <=> Propanoyl-CoA. (S)-Methylmalonate semialdehyde + CoA + NAD+ <=> Propanoyl-CoA + CO2 + NADH + H+ (R00935, EC 1.2.1.27). Catalysed by malonate-semialdehyde dehydrogenase (acetylating) / methylmalonate-semialdehyde dehydrogenase: 111258619.
  (S)-Methylmalonate semialdehyde <=> Methylmalonate. (S)-Methylmalonate semialdehyde + NAD+ + H2O <=> Methylmalonate + NADH + H+ (R03869, EC 1.2.1.3). Catalysed by aldehyde dehydrogenase (NAD+): 111261316, Aldh, 111272954; aldehyde dehydrogenase family 7 member A1: Aldh7A1.
  (S)-Methylmalonate semialdehyde <=> L-3-Aminoisobutanoate. L-3-Aminoisobutanoate + 2-Oxoglutarate <=> (S)-Methylmalonate semialdehyde + L-Glutamate (R04188, EC 2.6.1.22). Catalysed by 4-aminobutyrate aminotransferase / (S)-3-amino-2-methylpropionate transaminase: Gabat.
  2-Methylpropanoyl-CoA <=> [Dihydrolipoyllysine-residue (2-methylpropanoyl)transferase] S-(2-methylpropanoyl)dihydrolipoyllysine. 2-Methylpropanoyl-CoA + Enzyme N6-(dihydrolipoyl)lysine <=> CoA + [Dihydrolipoyllysine-residue (2-methylpropanoyl)transferase] S-(2-methylpropanoyl)dihydrolipoyllysine (R02662, EC 2.3.1.168). Catalysed by 2-oxoisovalerate dehydrogenase E2 component (dihydrolipoyl transacylase): Dbct, 111273245.
  (9Z,12Z,15Z)-Octadecatrienoic acid <=> Phosphatidylcholine. Phosphatidylcholine + H2O <=> 1-Acyl-sn-glycero-3-phosphocholine + (9Z,12Z,15Z)-Octadecatrienoic acid (R07859, EC 3.1.1.4). Catalysed by secretory phospholipase A2: 111260779, 111265127, 111265643, 111270492, 111270553; calcium-independent phospholipase A2: 111265035, 111266747; HRAS-like suppressor 3: 111267580.
  Phosphatidylcholine <=> Phosphatidate. Phosphatidylcholine + H2O <=> Phosphatidate + Choline (R01310, EC 3.1.4.4). Catalysed by phospholipase D1/2: Pld (111266998); phospholipase D3/4: 111268060.
  Phosphatidylcholine <=> Phosphatidylserine. Phosphatidylcholine + L-Serine <=> Phosphatidylserine + Choline (R07377). Catalysed by phosphatidylserine synthase 1: 111261055, 111271334.
  (9Z,12Z,15Z)-Octadecatrienoic acid <=> Phosphatidylcholine. Phosphatidylcholine + H2O <=> 2-Acyl-sn-glycero-3-phosphocholine + (9Z,12Z,15Z)-Octadecatrienoic acid (R07860, EC 3.1.1.32). Catalysed by HRAS-like suppressor 3: 111267580.
  Phenylpyruvate <=> 2-Hydroxyphenylacetate. Phenylpyruvate + Oxygen <=> 2-Hydroxyphenylacetate + CO2 (R01372, EC 1.13.11.27). Catalysed by 4-hydroxyphenylpyruvate dioxygenase: Hpd.
  Phenylpyruvate <=> 2-Hydroxy-3-phenylpropenoate (R01378, EC 5.3.2.1). Catalysed by phenylpyruvate tautomerase: 111262112.
  Phenylacetic acid <=> Phenylacetaldehyde. Phenylacetaldehyde + NAD+ + H2O <=> Phenylacetic acid + NADH + H+ (R02536, EC 1.2.1.5). Catalysed by aldehyde dehydrogenase (NAD(P)+): 111267564.
  Phenylacetic acid <=> Phenylacetaldehyde. Phenylacetaldehyde + NADP+ + H2O <=> Phenylacetic acid + NADPH + H+ (R02537, EC 1.2.1.5). Catalysed by aldehyde dehydrogenase (NAD(P)+): 111267564.
  3-Fumarylpyruvate <=> Fumarate + Pyruvate. 3-Fumarylpyruvate + H2O <=> Fumarate + Pyruvate (R01085, EC 3.7.1.5). Catalysed by acylpyruvate hydrolase: 111270889.
  L-Phenylalanine <=> Phenethylamine. L-Phenylalanine <=> Phenethylamine + CO2 (R00699, EC 4.1.1.28). Catalysed by aromatic-L-amino-acid/L-tryptophan decarboxylase: 111259697.
  L-Phenylalanine <=> L-Tyrosine. Tetrahydrobiopterin + L-Phenylalanine + Oxygen <=> Dihydrobiopterin + L-Tyrosine + H2O (R01795, EC 1.14.16.1). Catalysed by phenylalanine-4-hydroxylase: Hn (111261971).
  3-(4-Hydroxyphenyl)pyruvate <=> 2-Hydroxy-3-(4-hydroxyphenyl)propenoate (R03342, EC 5.3.2.1). Catalysed by phenylpyruvate tautomerase: 111262112.
  4-Hydroxyphenylacetaldehyde <=> 4-Hydroxyphenylacetate. 4-Hydroxyphenylacetaldehyde + NAD+ + H2O <=> 4-Hydroxyphenylacetate + NADH + H+ (R02695, EC 1.2.1.5). Catalysed by aldehyde dehydrogenase (NAD(P)+): 111267564.
  4-Hydroxyphenylacetaldehyde <=> 4-Hydroxyphenylacetate. 4-Hydroxyphenylacetaldehyde + NADP+ + H2O <=> 4-Hydroxyphenylacetate + NADPH + H+ (R02697, EC 1.2.1.5). Catalysed by aldehyde dehydrogenase (NAD(P)+): 111267564.
  Mandelonitrile <=> Prunasin. Prunasin + H2O <=> Mandelonitrile + D-Glucose (R02558, EC 3.2.1.21). Catalysed by beta-glucosidase: 111273514.
  Prunasin <=> Amygdalin. Prunasin + D-Glucose <=> Amygdalin + H2O (R02985, EC 3.2.1.21). Catalysed by beta-glucosidase: 111273514.
  Caffeate <=> Caffeoyl-CoA. ATP + Caffeate + CoA <=> AMP + Diphosphate + Caffeoyl-CoA (R01943, EC 6.2.1.12). Catalysed by 4-coumarate--CoA ligase: 111267097.
  Quercetin <=> Isoquercitrin. Isoquercitrin + H2O <=> Quercetin + beta-D-Glucose (R13065, EC 3.2.1.21). Catalysed by beta-glucosidase: 111273514.
  Ferulate <=> Feruloyl-CoA. ATP + Ferulate + CoA <=> AMP + Diphosphate + Feruloyl-CoA (R02194, EC 6.2.1.12). Catalysed by 4-coumarate--CoA ligase: 111267097.
  Sinapate <=> Sinapoyl-CoA. ATP + Sinapate + CoA <=> AMP + Diphosphate + Sinapoyl-CoA (R02221, EC 6.2.1.12). Catalysed by 4-coumarate--CoA ligase: 111267097.
  5-Hydroxyferulic acid <=> 5-Hydroxyferuloyl-CoA. 5-Hydroxyferulic acid + CoA + ATP <=> 5-Hydroxyferuloyl-CoA + AMP + Diphosphate (R06583, EC 6.2.1.12). Catalysed by 4-coumarate--CoA ligase: 111267097.
  4-Coumaryl alcohol <=> p-Hydroxyphenyl lignin (R04007, EC 1.11.1.7). Catalysed by peroxiredoxin 6: Prx6a (111269366).
  Coniferyl alcohol <=> Guaiacyl lignin (R02596, EC 1.11.1.7). Catalysed by peroxiredoxin 6: Prx6a.
  Sinapyl alcohol <=> Syringyl lignin (R03919, EC 1.11.1.7). Catalysed by peroxiredoxin 6: Prx6a.
  2,3-Bisphospho-D-glycerate <=> 2-Phospho-D-glycerate. 2,3-Bisphospho-D-glycerate + H2O <=> 2-Phospho-D-glycerate + Orthophosphate (R09532, EC 3.1.3.80). Catalysed by multiple inositol-polyphosphate phosphatase / 2,3-bisphosphoglycerate 3-phosphatase: 111270065, 111270552.
  GMP <=> GDP. GDP + H2O <=> GMP + Orthophosphate (R00328, EC 3.6.1.5, 3.6.1.6). Catalysed by apyrase: 111267866; ectonucleoside triphosphate diphosphohydrolase 5/6: 111265153, 111269707; soluble calcium-activated nucleotidase 1: 111259705.
  GDP <=> GTP. GTP + H2O <=> GDP + Orthophosphate (R00335, EC 3.6.1.5). Catalysed by apyrase: 111267866.
  Guanosine 3'-diphosphate 5'-triphosphate <=> Guanosine 3',5'-bis(diphosphate). Guanosine 3'-diphosphate 5'-triphosphate + H2O <=> Guanosine 3',5'-bis(diphosphate) + Orthophosphate (R03409, EC 3.6.1.11). Catalysed by exopolyphosphatase: pn (111273580).
  Guanosine 3',5'-bis(diphosphate) <=> GDP. Guanosine 3',5'-bis(diphosphate) + H2O <=> GDP + Diphosphate (R00336, EC 3.1.7.2). Catalysed by guanosine-3',5'-bis(diphosphate) 3'-pyrophosphohydrolase: Mesh1 (111268943).
  GDP <=> GTP. GTP + Pyruvate <=> GDP + Phosphoenolpyruvate (R00430, EC 2.7.1.40). Catalysed by pyruvate kinase: 111266749.
  GTP <=> 3',5'-Cyclic GMP. GTP <=> 3',5'-Cyclic GMP + Diphosphate (R00434, EC 4.6.1.1, 4.6.1.2). Catalysed by guanylate cyclase, other: Gyc88E (111264416), 111267009; adenylate cyclase 1: 111259800, 111271998; adenylate cyclase 2: 111272620; adenylate cyclase 3: 111263764; adenylate cyclase 5: 111265391; adenylate cyclase 9: 111263474, 111267788; guanylate cyclase soluble subunit beta: 111259559, Gycbeta100B (111269194); atrial natriuretic peptide receptor 1: 111262677, 111266458, 111267453.
  3',5'-Cyclic GMP <=> GMP. 3',5'-Cyclic GMP + H2O <=> GMP (R01234, EC 3.1.4.17). Catalysed by calcium/calmodulin-dependent 3',5'-cyclic nucleotide phosphodiesterase: 111263677; retinal rod rhodopsin-sensitive cGMP 3',5'-cyclic phosphodiesterase subunit delta: PrBP (111266846), 111266848; cGMP-dependent 3',5'-cyclic phosphodiesterase: 111265692; cGMP-inhibited 3',5'-cyclic phosphodiesterase A: 111272212, 111272624.
  Guanine <=> GMP. GMP + Diphosphate <=> Guanine + 5-Phospho-alpha-D-ribose 1-diphosphate (R01229, EC 2.4.2.8). Catalysed by hypoxanthine phosphoribosyltransferase: 111272715.
  Xanthine <=> Xanthosine 5'-phosphate. Xanthosine 5'-phosphate + Diphosphate <=> Xanthine + 5-Phospho-alpha-D-ribose 1-diphosphate (R02142, EC 2.4.2.8). Catalysed by hypoxanthine phosphoribosyltransferase: 111272715.
  Xanthosine 5'-phosphate <=> Xanthosine. Xanthosine 5'-phosphate + H2O <=> Xanthosine + Orthophosphate (R02719, EC 3.1.3.5). Catalysed by 5'-nucleotidase: Nt5b, 111270694; 5'-nucleotidase: 111262425.
  Xanthosine <=> Xanthine. Xanthosine + Orthophosphate <=> Xanthine + alpha-D-Ribose 1-phosphate (R02297, EC 2.4.2.1). Catalysed by purine-nucleoside phosphorylase: 111260900, 111262697.
  dGTP <=> dGMP. dGTP + H2O <=> dGMP + Diphosphate (R01855, EC 3.6.1.-). Catalysed by XTP/dITP diphosphohydrolase: 111268033.
  Deoxyguanosine <=> dGMP. ATP + Deoxyguanosine <=> ADP + dGMP (R01967, EC 2.7.1.145). Catalysed by deoxynucleoside kinase: 111260459, 111269325.
  Deoxyguanosine <=> dGMP. dGMP + H2O <=> Deoxyguanosine + Orthophosphate (R01968, EC 3.1.3.5). Catalysed by 5'-nucleotidase: Nt5b, 111270694; 5'-nucleotidase: 111262425.
  Deoxyguanosine <=> Guanine. Deoxyguanosine + Orthophosphate <=> Guanine + 2-Deoxy-D-ribose 1-phosphate (R01969, EC 2.4.2.1). Catalysed by purine-nucleoside phosphorylase: 111260900, 111262697.
  Tetrahydrofolate <=> Folinic acid. Folinic acid + L-Glutamate <=> Tetrahydrofolate + N-Formyl-L-glutamate (R03189, EC 2.1.2.5). Catalysed by glutamate formiminotransferase / formiminotetrahydrofolate cyclodeaminase: 111261440.
  Folinic acid <=> 5,10-Methenyltetrahydrofolate. ATP + Folinic acid + H+ <=> ADP + Orthophosphate + 5,10-Methenyltetrahydrofolate (R02301, EC 6.3.3.2). Catalysed by 5-formyltetrahydrofolate cyclo-ligase: Mthfs (111265081).
  5,10-Methenyltetrahydrofolate <=> 5-Formiminotetrahydrofolate. 5-Formiminotetrahydrofolate + H+ <=> 5,10-Methenyltetrahydrofolate + Ammonia (R02302, EC 4.3.1.4). Catalysed by glutamate formiminotransferase / formiminotetrahydrofolate cyclodeaminase: 111261440.
  Tetrahydrofolate <=> 10-Formyltetrahydrofolate. L-Methionyl-tRNA + 10-Formyltetrahydrofolate <=> Tetrahydrofolate + N-Formylmethionyl-tRNA (R03940, EC 2.1.2.9). Catalysed by methionyl-tRNA formyltransferase: 111262780, 111269599.
  Tetrahydrofolate <=> 5,10-Methenyltetrahydrofolate. 5'-Phosphoribosylglycinamide + 5,10-Methenyltetrahydrofolate + H2O <=> 5'-Phosphoribosyl-N-formylglycinamide + Tetrahydrofolate (R04326, EC 2.1.2.2). Catalysed by phosphoribosylamine--glycine ligase / phosphoribosylglycinamide formyltransferase / phosphoribosylformylglycinamidine cyclo-ligase: Gart.
  Methanethiol <=> Hydrogen sulfide. Methanethiol + Oxygen + H2O <=> Hydrogen sulfide + Formaldehyde + Hydrogen peroxide (R01851, EC 1.8.3.4). Catalysed by methanethiol oxidase: 111265966.
  ADP <=> AMP. ADP + H2O <=> AMP + Orthophosphate (R00122, EC 3.6.1.5). Catalysed by apyrase: 111267866.
  AMP <=> Adenosine. ATP + Adenosine <=> ADP + AMP (R00185, EC 2.7.1.20). Catalysed by adenosine kinase: 111259329, Adk2 (111265436).
  Adenosine <=> Adenine. Adenosine + Orthophosphate <=> Adenine + alpha-D-Ribose 1-phosphate (R01561, EC 2.4.2.1). Catalysed by purine-nucleoside phosphorylase: 111260900, 111262697.
  AMP <=> Adenine. AMP + Diphosphate <=> Adenine + 5-Phospho-alpha-D-ribose 1-diphosphate (R00190, EC 2.4.2.7). Catalysed by adenine phosphoribosyltransferase: Aprt (111260073).
  ATP <=> 3',5'-Cyclic AMP. ATP <=> 3',5'-Cyclic AMP + Diphosphate (R00089, EC 4.6.1.1). Catalysed by adenylate cyclase 1: 111259800, 111271998; adenylate cyclase 2: 111272620; adenylate cyclase 3: 111263764; adenylate cyclase 5: 111265391; adenylate cyclase 9: 111263474, 111267788.
  3',5'-Cyclic AMP <=> AMP. 3',5'-Cyclic AMP + H2O <=> AMP (R00191, EC 3.1.4.17). Catalysed by calcium/calmodulin-dependent 3',5'-cyclic nucleotide phosphodiesterase: 111263677; cGMP-dependent 3',5'-cyclic phosphodiesterase: 111265692; cGMP-inhibited 3',5'-cyclic phosphodiesterase A: 111272212, 111272624.
  dATP <=> dADP. dATP + Pyruvate <=> dADP + Phosphoenolpyruvate (R01138, EC 2.7.1.40). Catalysed by pyruvate kinase: 111266749.
  dADP <=> dAMP. ATP + dAMP <=> ADP + dADP (R01547, EC 2.7.4.3). Catalysed by adenylate kinase: Ak2, 111273395, Ak1; adenylate kinase: Ak6.
  dAMP <=> Deoxyadenosine. dAMP + H2O <=> Deoxyadenosine + Orthophosphate (R02088, EC 3.1.3.5). Catalysed by 5'-nucleotidase: Nt5b, 111270694; 5'-nucleotidase: 111262425.
  Deoxyadenosine <=> Adenine. Deoxyadenosine + Orthophosphate <=> Adenine + 2-Deoxy-D-ribose 1-phosphate (R02557, EC 2.4.2.1). Catalysed by purine-nucleoside phosphorylase: 111260900, 111262697.
  dAMP <=> Deoxyadenosine. ATP + Deoxyadenosine <=> ADP + dAMP (R02089, EC 2.7.1.145). Catalysed by deoxynucleoside kinase: 111260459, 111269325.
  Sulfite <=> Sulfate. Sulfite + Oxygen + H2O <=> Sulfate + Hydrogen peroxide (R00533, EC 1.8.3.1). Catalysed by sulfite oxidase: shop (111273906).
  Hydrogen sulfide <=> S-Sulfanylglutathione. Hydrogen sulfide + Glutathione + Quinone <=> S-Sulfanylglutathione + Hydroquinone (R11929, EC 1.8.5.8). Catalysed by eukaryotic sulfide quinone oxidoreductase: Sqor (111263539).
  S-Sulfanylglutathione <=> Sulfite. S-Sulfanylglutathione + Oxygen + H2O <=> Glutathione + Sulfite (R08678, EC 1.13.11.18). Catalysed by sulfur dioxygenase: 111263892.
  1-(5'-Phosphoribosyl)-5-amino-4-imidazolecarboxamide <=> 5-Amino-4-imidazolecarboxyamide. 1-(5'-Phosphoribosyl)-5-amino-4-imidazolecarboxamide + Diphosphate <=> 5-Amino-4-imidazolecarboxyamide + 5-Phospho-alpha-D-ribose 1-diphosphate (R04378, EC 2.4.2.7). Catalysed by adenine phosphoribosyltransferase: Aprt.
  Hypoxanthine <=> Deoxyinosine. Deoxyinosine + Orthophosphate <=> Hypoxanthine + 2-Deoxy-D-ribose 1-phosphate (R02748, EC 2.4.2.1). Catalysed by purine-nucleoside phosphorylase: 111260900, 111262697.
  IMP <=> Hypoxanthine. IMP + Diphosphate <=> Hypoxanthine + 5-Phospho-alpha-D-ribose 1-diphosphate (R01132, EC 2.4.2.8). Catalysed by hypoxanthine phosphoribosyltransferase: 111272715.
  IMP <=> GMP. IMP + Ammonia + NADP+ <=> GMP + NADPH + H+ (R01134, EC 1.7.1.7). Catalysed by GMP reductase: 111266125.
  Dimethylallyl diphosphate <=> tRNA containing 6-isopentenyladenosine. Dimethylallyl diphosphate + tRNA adenine <=> Diphosphate + tRNA containing 6-isopentenyladenosine (R01122, EC 2.5.1.75). Catalysed by tRNA dimethylallyltransferase: 111267756.
  3-Methyl-2-oxobutanoic acid <=> [Dihydrolipoyllysine-residue (2-methylpropanoyl)transferase] S-(2-methylpropanoyl)dihydrolipoyllysine. 3-Methyl-2-oxobutanoic acid + Enzyme N6-(lipoyl)lysine <=> [Dihydrolipoyllysine-residue (2-methylpropanoyl)transferase] S-(2-methylpropanoyl)dihydrolipoyllysine + CO2 (R01701, EC 1.2.4.4). Catalysed by 2-oxoisovalerate dehydrogenase E1 component subunit alpha: BckdhA; 2-oxoisovalerate dehydrogenase E1 component subunit beta: BckdhB.
  2-Oxobutanoate <=> 2-(alpha-Hydroxypropyl)thiamine diphosphate. 2-Oxobutanoate + Thiamin diphosphate <=> 2-(alpha-Hydroxypropyl)thiamine diphosphate + CO2 (R10996, EC 1.2.4.4). Catalysed by 2-oxoisovalerate dehydrogenase E1 component subunit alpha: BckdhA; 2-oxoisovalerate dehydrogenase E1 component subunit beta: BckdhB.
  2-(alpha-Hydroxypropyl)thiamine diphosphate <=> Enzyme N6-(S-propyldihydrolipoyl)lysine. 2-(alpha-Hydroxypropyl)thiamine diphosphate + Enzyme N6-(lipoyl)lysine <=> Enzyme N6-(S-propyldihydrolipoyl)lysine + Thiamin diphosphate (R10997, EC 1.2.4.4). Catalysed by 2-oxoisovalerate dehydrogenase E1 component subunit alpha: BckdhA; 2-oxoisovalerate dehydrogenase E1 component subunit beta: BckdhB.
  (S)-3-Methyl-2-oxopentanoic acid <=> [Dihydrolipoyllysine-residue (2-methylpropanoyl)transferase] S-(2-methylbutanoyl)dihydrolipoyllysine. (S)-3-Methyl-2-oxopentanoic acid + Enzyme N6-(lipoyl)lysine <=> [Dihydrolipoyllysine-residue (2-methylpropanoyl)transferase] S-(2-methylbutanoyl)dihydrolipoyllysine + CO2 (R04225, EC 1.2.4.4). Catalysed by 2-oxoisovalerate dehydrogenase E1 component subunit alpha: BckdhA; 2-oxoisovalerate dehydrogenase E1 component subunit beta: BckdhB.
  (S)-2-Methylbutanoyl-CoA <=> [Dihydrolipoyllysine-residue (2-methylpropanoyl)transferase] S-(2-methylbutanoyl)dihydrolipoyllysine. (S)-2-Methylbutanoyl-CoA + Enzyme N6-(dihydrolipoyl)lysine <=> CoA + [Dihydrolipoyllysine-residue (2-methylpropanoyl)transferase] S-(2-methylbutanoyl)dihydrolipoyllysine (R03174, EC 2.3.1.168). Catalysed by 2-oxoisovalerate dehydrogenase E2 component (dihydrolipoyl transacylase): Dbct, 111273245.
  D-Fructose <=> D-Fructose 6-phosphate. ATP + D-Fructose <=> ADP + D-Fructose 6-phosphate (R00760, EC 2.7.1.1). Catalysed by hexokinase: Hex-A, 111269070.
  D-Fructose 1-phosphate <=> Glycerone phosphate. D-Fructose 1-phosphate <=> Glycerone phosphate + D-Glyceraldehyde (R02568, EC 4.1.2.13). Catalysed by fructose-bisphosphate aldolase, class I: Ald1.
  beta-D-Glucose <=> beta-D-Glucose 6-phosphate. ATP + beta-D-Glucose <=> ADP + beta-D-Glucose 6-phosphate (R01600, EC 2.7.1.1). Catalysed by hexokinase: Hex-A, 111269070.
  beta-D-Glucose <=> beta-D-Glucose 6-phosphate. beta-D-Glucose + ADP <=> beta-D-Glucose 6-phosphate + AMP (R09086, EC 2.7.1.147). Catalysed by ADP-dependent glucokinase: 111267421.
  alpha-D-Glucose 6-phosphate <=> alpha-D-Glucose. alpha-D-Glucose 6-phosphate + H2O <=> alpha-D-Glucose + Orthophosphate (R01788, EC 3.1.3.9). Catalysed by glucose-6-phosphatase: G6P (111259816).
  (Man)1 (Ser/Thr)1 <=> (GlcNAc)1 (Man)1 (Ser/Thr)1. UDP-N-acetyl-D-glucosamine + G13027 <=> UDP + G13026 (R07619, EC 2.4.1.-). Catalysed by beta-1,2-N-acetylglucosaminyltransferase: 111262150.
  CMP <=> Cytidine. CMP + H2O <=> Cytidine + Orthophosphate (R00511, EC 3.1.3.5, 3.1.3.91). Catalysed by 5'-nucleotidase: Nt5b, 111270694; 5'-nucleotidase: 111262425; 7-methylguanosine nucleotidase: 111268319, 111271810.
  Cytidine <=> Uridine. Cytidine + H2O <=> Uridine + Ammonia (R01878, EC 3.5.4.5). Catalysed by cytidine deaminase: 111265305.
  Malonate <=> Malonyl-CoA. ATP + Malonate + CoA <=> AMP + Diphosphate + Malonyl-CoA (R12300, EC 6.2.1.76, 6.2.1.-). Catalysed by malonyl-CoA/methylmalonyl-CoA synthetase: 111264832, 111267693.
  Uracil <=> Pseudouridine 5'-phosphate. Uracil + D-Ribose 5-phosphate <=> Pseudouridine 5'-phosphate + H2O (R01055, EC 4.2.1.70). Catalysed by pseudouridylate synthase / pseudouridine kinase: 111260335.
  CMP <=> Cytidine. ATP + Cytidine <=> ADP + CMP (R00513, EC 2.7.1.48). Catalysed by uridine kinase: l(2)k01209 (111264088), Uck (111267084).
  CMP <=> Cytidine. UTP + Cytidine <=> UDP + CMP (R00516). Catalysed by uridine kinase: l(2)k01209, Uck.
  CMP <=> Cytidine. GTP + Cytidine <=> GDP + CMP (R00517, EC 2.7.1.48). Catalysed by uridine kinase: l(2)k01209, Uck.
  CMP <=> Cytidine. dATP + Cytidine <=> dADP + CMP (R01548). Catalysed by uridine kinase: l(2)k01209, Uck.
  CMP <=> Cytidine. dGTP + Cytidine <=> dGDP + CMP (R02091). Catalysed by uridine kinase: l(2)k01209, Uck.
  CMP <=> Cytidine. dCTP + Cytidine <=> dCDP + CMP (R02371). Catalysed by uridine kinase: l(2)k01209, Uck.
  CMP <=> Cytidine. dUTP + Cytidine <=> dUDP + CMP (R02372). Catalysed by uridine kinase: l(2)k01209, Uck.
  CTP <=> CDP. CTP + H2O <=> CDP + Orthophosphate (R00569, EC 3.6.1.5). Catalysed by apyrase: 111267866.
  CDP <=> CMP. ATP + CMP <=> ADP + CDP (R00512, EC 2.7.4.14). Catalysed by UMP-CMP kinase: Cmpk.
  CDP <=> CMP. CDP + H2O <=> CMP + Orthophosphate (R00514, EC 3.6.1.5). Catalysed by apyrase: 111267866.
  dCTP <=> dCMP. dCTP + H2O <=> dCMP + Diphosphate (R01668, EC 3.6.1.12). Catalysed by dCTP diphosphatase: 111270085.
  UTP <=> UDP. UTP + H2O <=> UDP + Orthophosphate (R00159, EC 3.6.1.5). Catalysed by apyrase: 111267866.
  dUDP <=> dUMP. ATP + dUMP <=> ADP + dUDP (R02098, EC 2.7.4.9). Catalysed by dTMP kinase: 111260605.
  dUMP <=> dCMP. dCMP + H2O <=> dUMP + Ammonia (R01663, EC 3.5.4.12). Catalysed by dCMP deaminase: 111262268.
  L-Serine <=> L-Cysteine. L-Serine + Hydrogen sulfide <=> L-Cysteine + H2O (R00891, EC 4.2.1.22). Catalysed by cystathionine beta-synthase: Cbs, 111273560.
  L-Serine <=> 5,10-Methylenetetrahydromethanopterin. L-Serine + 5,6,7,8-Tetrahydromethanopterin <=> 5,10-Methylenetetrahydromethanopterin + Glycine + H2O (R09099, EC 2.1.2.1). Catalysed by glycine hydroxymethyltransferase: Shmt.
  UDP-N-acetyl-alpha-D-glucosamine <=> Chitin. UDP-N-acetyl-alpha-D-glucosamine + Chitin <=> UDP + Chitin (R02335, EC 2.4.1.16). Catalysed by chitin synthase: 111265514, kkv (111270541).
  Chitin <=> N-Acetyl-D-glucosamine. Chitin + H2O <=> N-Acetyl-D-glucosamine + Chitin (R01206, EC 3.2.1.14). Catalysed by chitinase: 111261901, Cht7 (111263003), Cht8 (111264004), 111264474, 111264573, 111265434, 111266616, 111267141, 111269251, 111270579, 111272288.
  Chitin <=> Chitobiose. Chitin + H2O <=> Chitobiose + Chitin (R02334, EC 3.2.1.14). Catalysed by chitinase: 111261901, Cht7, Cht8, 111264474, 111264573, 111265434, 111266616, 111267141, 111269251, 111270579, 111272288.
  Chitobiose <=> N-Acetyl-D-glucosamine. Chitobiose + H2O <=> 2 N-Acetyl-D-glucosamine (R00022, EC 3.2.1.52). Catalysed by hexosaminidase: 111263267, 111272378.
  Uroporphyrinogen I <=> Coproporphyrinogen I. Uroporphyrinogen I <=> Coproporphyrinogen I + 4 CO2 (R04972, EC 4.1.1.37). Catalysed by uroporphyrinogen decarboxylase: Urod.
  Heme <=> Cytochrome c. Cytochrome c <=> Apocytochrome c + Heme (R02480, EC 4.4.1.17). Catalysed by cytochrome c heme-lyase: Cchl (111263936).
  Heme <=> Heme O. Heme + H2O + trans,trans-Farnesyl diphosphate <=> Heme O + Diphosphate (R07411, EC 2.5.1.141). Catalysed by heme o synthase: 111272928.
  Heme O <=> Heme A. Heme O + H2O + 2 Acceptor <=> Heme A + 2 Reduced acceptor (R07412, EC 1.17.99.9). Catalysed by heme a synthase: 111260934.
  L-Proline <=> Hydroxyproline. L-Proline + 2-Oxoglutarate + Oxygen <=> Hydroxyproline + Succinate + CO2 (R01252, EC 1.14.11.2). Catalysed by prolyl 4-hydroxylase: PH4alphaEFB (111267294).
  Hydroxyproline <=> L-1-Pyrroline-3-hydroxy-5-carboxylate. Hydroxyproline + NAD+ <=> L-1-Pyrroline-3-hydroxy-5-carboxylate + NADH + H+ (R03291, EC 1.5.1.2). Catalysed by pyrroline-5-carboxylate reductase: 111268228, 111270840.
  Hydroxyproline <=> L-1-Pyrroline-3-hydroxy-5-carboxylate. Hydroxyproline + NADP+ <=> L-1-Pyrroline-3-hydroxy-5-carboxylate + NADPH + H+ (R03293, EC 1.5.1.2). Catalysed by pyrroline-5-carboxylate reductase: 111268228, 111270840.
  alpha-D-Ribose 1-phosphate <=> D-Ribose 5-phosphate (R01057, EC 5.4.2.2, 5.4.2.7). Catalysed by phosphoglucomutase: Pgm1, 111273524; phosphoglucomutase / phosphopentomutase: Pgm2a.
  UMP <=> Uridine. UMP + H2O <=> Uridine + Orthophosphate (R00963, EC 3.1.3.5). Catalysed by 5'-nucleotidase: Nt5b, 111270694; 5'-nucleotidase: 111262425.
  UMP <=> Uridine. UTP + Uridine <=> UDP + UMP (R00967). Catalysed by uridine kinase: l(2)k01209, Uck.
  UMP <=> Uridine. GTP + Uridine <=> GDP + UMP (R00968, EC 2.7.1.48). Catalysed by uridine kinase: l(2)k01209, Uck.
  UMP <=> Uridine. ITP + Uridine <=> IDP + UMP (R00970). Catalysed by uridine kinase: l(2)k01209, Uck.
  UMP <=> Uridine. dGTP + Uridine <=> dGDP + UMP (R01880). Catalysed by uridine kinase: l(2)k01209, Uck.
  UMP <=> Uridine. dTTP + Uridine <=> dTDP + UMP (R02097). Catalysed by uridine kinase: l(2)k01209, Uck.
  UMP <=> Uridine. dCTP + Uridine <=> dCDP + UMP (R02327). Catalysed by uridine kinase: l(2)k01209, Uck.
  UMP <=> Uridine. dUTP + Uridine <=> dUDP + UMP (R02332). Catalysed by uridine kinase: l(2)k01209, Uck.
  Riboflavin <=> FMN. FMN + H2O <=> Riboflavin + Orthophosphate (R00548, EC 3.1.3.2). Catalysed by tartrate-resistant acid phosphatase type 5: 111261716; low molecular weight phosphotyrosine protein phosphatase: 111263937; lysosomal acid phosphatase: 111261845, 111262263, 111268622.
  Thiamin diphosphate <=> Thiamin triphosphate. Thiamin diphosphate + ADP <=> Thiamin triphosphate + AMP (R11319, EC 2.7.4.3). Catalysed by adenylate kinase: Ak2, 111273395, Ak1.
  1-Phosphatidyl-D-myo-inositol <=> Inositol 1-phosphate. 1-Phosphatidyl-D-myo-inositol + H2O <=> Inositol 1-phosphate + 1,2-Diacyl-sn-glycerol (R03332, EC 3.1.4.11). Catalysed by phosphatidylinositol phospholipase C, gamma-1: sl; phosphatidylinositol phospholipase C, delta: 111264082, 111264083; phosphatidylinositol phospholipase C, beta: 111260870, 111262666, Plc21C.
  Inositol 1-phosphate <=> myo-Inositol. Inositol 1-phosphate + H2O <=> myo-Inositol + Orthophosphate (R01185, EC 3.1.3.25). Catalysed by myo-inositol-1(or 4)-monophosphatase: 111263644, 111273407.
  myo-Inositol + CDP-diacylglycerol <=> 1-Phosphatidyl-D-myo-inositol. CDP-diacylglycerol + myo-Inositol <=> CMP + 1-Phosphatidyl-D-myo-inositol (R01802, EC 2.7.8.11). Catalysed by CDP-diacylglycerol--inositol 3-phosphatidyltransferase: Pis (111271154).
  1-Phosphatidyl-D-myo-inositol <=> 1-Phosphatidyl-1D-myo-inositol 3-phosphate. ATP + 1-Phosphatidyl-D-myo-inositol <=> ADP + 1-Phosphatidyl-1D-myo-inositol 3-phosphate (R03362, EC 2.7.1.137, 2.7.1.154). Catalysed by phosphatidylinositol 3-kinase: Pi3K59F (111260050); phosphatidylinositol-4-phosphate 3-kinase: 111272736.
  1-Phosphatidyl-D-myo-inositol <=> 1-Phosphatidyl-1D-myo-inositol 3-phosphate. 1-Phosphatidyl-1D-myo-inositol 3-phosphate + H2O <=> 1-Phosphatidyl-D-myo-inositol + Orthophosphate (R03363, EC 3.1.3.67). Catalysed by phosphatidylinositol-3,4,5-trisphosphate 3-phosphatase and dual-specificity protein phosphatase PTEN: 111261763.
  1-Phosphatidyl-D-myo-inositol <=> 1-Phosphatidyl-1D-myo-inositol 4-phosphate. 1-Phosphatidyl-1D-myo-inositol 4-phosphate + H2O <=> 1-Phosphatidyl-D-myo-inositol + Orthophosphate (R11680, EC 3.1.3.-). Catalysed by phosphatidylinositol 4-phosphatase: Sac1 (111271177); phosphatidylinositol 4-phosphatase: 111263489.
  1-Phosphatidyl-1D-myo-inositol 4-phosphate <=> 1-Phosphatidyl-D-myo-inositol 4,5-bisphosphate. 1-Phosphatidyl-D-myo-inositol 4,5-bisphosphate + H2O <=> 1-Phosphatidyl-1D-myo-inositol 4-phosphate + Orthophosphate (R04404, EC 3.1.3.36). Catalysed by inositol polyphosphate 5-phosphatase INPP5B/F: Ocrl (111271426); inositol polyphosphate 5-phosphatase INPP5E: INPP5E (111265731); synaptojanin: Synj (111263609).
  1-Phosphatidyl-1D-myo-inositol 4-phosphate <=> 1-Phosphatidyl-1D-myo-inositol 3,4-bisphosphate. ATP + 1-Phosphatidyl-1D-myo-inositol 4-phosphate <=> ADP + 1-Phosphatidyl-1D-myo-inositol 3,4-bisphosphate (R05795, EC 2.7.1.154). Catalysed by phosphatidylinositol-4-phosphate 3-kinase: 111272736.
  (GlcN)1 (Ino(acyl)-P)1 (Man)3 (EtN)1 (P)1 <=> (GlcN)1 (Ino(acyl)-P)1 (Man)4 (EtN)1 (P)1. Dolichyl phosphate D-mannose + G00149 <=> Dolichyl phosphate + G00140 (R07129, EC 2.4.1.-). Catalysed by GPI mannosyltransferase 4: PIG-Z (111269862).
  (GlcN)1 (Ino(acyl)-P)1 (Man)4 (EtN)1 (P)1 <=> (GlcN)1 (Ino(acyl)-P)1 (Man)4 (EtN)2 (P)2. Phosphatidylethanolamine + G00140 <=> 1,2-Diacyl-sn-glycerol + G00141 (R05923, EC 2.7.-.-). Catalysed by GPI ethanolamine phosphate transferase 2/3 subunit F: PIG-F; GPI ethanolamine phosphate transferase 3 subunit O: PIG-O.
  (GlcN)1 (Ino(acyl)-P)1 (Man)4 (EtN)2 (P)2 <=> (GlcN)1 (Ino(acyl)-P)1 (Man)4 (EtN)3 (P)3. Phosphatidylethanolamine + G00141 <=> 1,2-Diacyl-sn-glycerol + G00151 (R05924, EC 2.7.-.-). Catalysed by GPI ethanolamine phosphate transferase 2/3 subunit F: PIG-F; ethanolamine phosphate transferase 2 subunit G: 111258565.
  2-Polyprenyl-6-methoxyphenol <=> 2-Polyprenyl-6-methoxy-1,4-benzoquinone. 2-Polyprenyl-6-methoxyphenol + Oxygen <=> 2-Polyprenyl-6-methoxy-1,4-benzoquinone + H2O (R08773, EC 1.14.13.-). Catalysed by 4-hydroxy-3-polyprenylbenzoate 5-hydroxylase / 2-methoxy-6-polyprenylphenol 4-hydroxylase: Coq6.
